# Pantothenate and CoA biosynthesis - Chlamydia pneumoniae J138
KEGG pathway cpj00770
Organism: Chlamydia pneumoniae J138 (Prokaryotes > Bacteria > Chlamydiota > Chlamydia)
The steps and any description are KEGG's general ones. This genome's genes are matched to them by orthology.
Class: Metabolism > Metabolism of cofactors and vitamins

Reactions:
- Dephospho-CoA => CoA. ATP + Dephospho-CoA <=> ADP + CoA (R00130, EC 2.7.1.24). Catalysed by dephospho-CoA kinase: yacE.
- CoA + Apo-[acyl-carrier protein] => Acyl-carrier protein + Adenosine 3',5'-bisphosphate. CoA + Apo-[acyl-carrier protein] <=> Adenosine 3',5'-bisphosphate + Acyl-carrier protein (R01625, EC 2.7.8.7). Catalysed by holo-[acyl-carrier protein] synthase: acpS.
